One subsystem of Result_A_niger_iMA871 (ankueken/SCC), a genome-scale metabolic model of an organism or community that the file does not name: 7 reactions and 1 gene.

1. Ketotetrose-phosphate aldolase
   L-Erythrulose 1-phosphate → D-Glyceraldehyde 3-phosphate + Formaldehyde

2. Erythrulose kinase
   ATP + D-Erythrose → ADP + D-Erythrose 4-phosphate

3. Erythrose 4-phosphate phosphatase
   H2O + D-Erythrose 4-phosphate → Orthophosphate + D-Erythrose

4. Glycerol dehydrogenase
   NADPH + D-Erythrose → Erythritol + NADP(+)
   Genes: g196413

5. Erythrose reductase
   Erythritol + NAD(+) → NADH + D-Erythrose

6. Erythrose dehydrogenase
   Erythritol + NAD(+) → L-Erythrulose + NADH

7. Erythrulose kinase
   L-Erythrulose + ATP → ADP + L-Erythrulose 1-phosphate

Subsystem: D-Erythrose/Erythritol metabolism